Reactions with no subsystem in Microcystis aeruginosa TAIHU98 (part 1 of 3)
Subsystem of Microcystis_aeruginosa_TAIHU98_net_KBase_model (jackmeersman/ComputationalBiologyResearch), a genome-scale metabolic model of Microcystis aeruginosa TAIHU98. It holds 330 reactions and 326 genes.

- NADPH + H+ + Ubiquinone-8 -> NADP + Ubiquinol-8 in the cytosol_0. quinone reductase (EC 1.6.5.2, 1.6.99.6), encoded by (kb|g.24499.CDS.4722 or kb|g.24499.CDS.172) and (kb|g.24499.CDS.757) and (kb|g.24499.CDS.4196) and (kb|g.24499.CDS.4293 or kb|g.24499.CDS.546) and (kb|g.24499.CDS.2783).
- S-Adenosyl-L-methionine + S + Dethiobiotin -> L-Methionine + H+ + BIOT + 5'-Deoxyadenosine in the cytosol_0. Biotin synthase (EC 2.8.1.6), encoded by kb|g.24499.CDS.1182.
- H2O + Gly-Met <-> Glycine + L-Methionine in the cytosol_0. aminopeptidase (EC 3.4.13.18), encoded by ((kb|g.24499.CDS.4232 or kb|g.24499.CDS.3134)) or ((kb|g.24499.CDS.3457)).
- H2O + gly-asp-L <-> Glycine + L-Aspartate in the cytosol_0. aminopeptidase (EC 3.4.13.18), encoded by ((kb|g.24499.CDS.4232 or kb|g.24499.CDS.3134)) or ((kb|g.24499.CDS.3457)).
- H2O + Gly-Phe <-> Glycine + L-Phenylalanine in the cytosol_0. Gly-Phe aminopeptidase (EC 3.4.11.2), encoded by ((kb|g.24499.CDS.3134 or kb|g.24499.CDS.4232)) or ((kb|g.24499.CDS.3457)).
- H2O + L-alanylglycine <-> Glycine + L-Alanine in the cytosol_0. aminopeptidase (EC 3.4.13.18), encoded by ((kb|g.24499.CDS.4232 or kb|g.24499.CDS.3134)) or ((kb|g.24499.CDS.3457)).
- H2O + Gly-Tyr <-> Glycine + L-Tyrosine in the cytosol_0. Gly-Try aminopeptidase (EC 3.4.11.2), encoded by ((kb|g.24499.CDS.4232 or kb|g.24499.CDS.3134)) or ((kb|g.24499.CDS.3457)).
- H2O + Gly-Gln <-> Glycine + L-Glutamine in the cytosol_0. aminopeptidase (EC 3.4.13.18), encoded by ((kb|g.24499.CDS.4232 or kb|g.24499.CDS.3134)) or ((kb|g.24499.CDS.3457)).
- H2O + Gly-Cys <-> Glycine + L-Cysteine in the cytosol_0. Gly-Cys aminopeptidase (EC 3.4.11.2), encoded by ((kb|g.24499.CDS.3134 or kb|g.24499.CDS.4232)) or ((kb|g.24499.CDS.3457)).
- H2O + gly-glu-L <-> L-Glutamate + Glycine in the cytosol_0. methionyl aminopeptidase, encoded by ((kb|g.24499.CDS.3134 or kb|g.24499.CDS.4232)) or ((kb|g.24499.CDS.3457)).
- ATP + L-Glutamate + 10-Formyltetrahydrofolate -> ADP + Phosphate + H+ + 10-Formyl-THF-L-glutamate in the cytosol_0. 10-Formyltetrahydrofolate:L-glutamate ligase (ADP-forming) (EC 6.3.2.12, 6.3.2.17), encoded by (kb|g.24499.CDS.4558) and (kb|g.24499.CDS.4558).
- H2O + ala-L-glu-L <-> L-Glutamate + L-Alanine in the cytosol_0. methionyl aminopeptidase, encoded by ((kb|g.24499.CDS.3134 or kb|g.24499.CDS.4232)) or ((kb|g.24499.CDS.3457)).
- 2-Oxoglutarate + 4-Hydroxy-L-glutamate <-> L-Glutamate + 4-Hydroxy-2-oxoglutarate in the cytosol_0. 4-Hydroxy-L-glutamate:2-oxoglutarate aminotransferase (EC 2.6.1.23), encoded by kb|g.24499.CDS.2849 or kb|g.24499.CDS.2475 or kb|g.24499.CDS.1469 or kb|g.24499.CDS.2554 or kb|g.24499.CDS.4644 or kb|g.24499.CDS.4238 or kb|g.24499.CDS.2883.
- L-Glutamate + H+ + L-3-Cyanoalanine -> H2O + CO2 + gamma-Glutamyl-3-aminopropiononitrile in the cytosol_0. gamma glutamyltranspeptidase family protein (EC 2.3.2.2), encoded by kb|g.24499.CDS.2393 or kb|g.24499.CDS.311 or kb|g.24499.CDS.195.
- H2O + 2 ATP + 2 L-Glutamine + Hydrogenobyrinate <-> 2 ADP + PPi + 2 L-Glutamate + H+ + Hydrogenobyrinate diamide in the cytosol_0. Hydrogenobyrinate  <=> Hydrogenobyrinate a,c diamide, encoded by kb|g.24499.CDS.1458 or kb|g.24499.CDS.1848 or kb|g.24499.CDS.1134 or kb|g.24499.CDS.381.
- ATP + L-Glutamate + H+ <-> ADP + L-Glutamyl 1-phosphate in the cytosol_0. ATP:L-glutamate 1-phosphotransferase (EC 2.7.2.13), encoded by kb|g.24499.CDS.2793.
- 0.135407 GTP + 0.211073 L-Threonine + 0.00309647 Mg + 0.00309647 Calomide + 0.0184413 dATP + 0.375389 L-Leucine + 0.0250106 Bactoprenyl diphosphate + 0.0761465 L-Cysteine + 0.00309647 Cl- + 0.00309647 Mn2+ + 0.00309647 fe3 + 0.010648 Diisoheptadecanoylphosphatidylethanolamine + 0.127801 L-Methionine + 0.0250106 Peptidoglycan polymer (n subunits) + 0.154519 L-Phenylalanine + 0.200831 L-Asparagine + 0.00309647 Putrescine + 0.00309647 Cu2+ + 0.00309647 CoA + 0.00309647 5-Methyltetrahydrofolate + 0.285438 L-Lysine + 0.0136026 dCTP + 0.352233 L-Valine + 0.427934 L-Alanine + 0.010648 Isoheptadecanoylcardiolipin (B. subtilis) + 0.219088 L-Glutamate + Protein biosynthesis + 0.00309647 Ubiquinone-8 + 0.00309647 Ca2+ + 35.5403 H2O + 0.200831 L-Aspartate + 0.010648 Phosphatidylglycerol dioctadecanoyl + 0.00309647 NADP + 0.0792636 L-Histidine + RNA transcription + 0.010648 phosphatidylethanolamine dioctadecanoyl + 0.00309647 Co2+ + DNA replication + 0.00309647 ACP + 0.00309647 10-Formyltetrahydrofolate + 0.179456 L-Serine + 0.00309647 Zn2+ + 0.00309647 S-Adenosyl-L-methionine + 0.010648 Dianteisoheptadecanoylphosphatidylethanolamine + 0.00309647 Pyridoxal phosphate + 0.00309647 Fe2+ + 0.00309647 2-Demethylmenaquinone 8 + 0.00309647 Menaquinone 8 + 0.00309647 Sulfate + 0.0184413 TTP + 0.241799 L-Isoleucine + 0.0136026 dGTP + 0.120677 L-Tyrosine + 0.184355 L-Proline + 0.00309647 TPP + 0.246697 L-Arginine + 0.010648 Anteisoheptadecanoylcardiolipin (B. subtilis) + 0.0250106 core oligosaccharide lipid A + 40.1102 ATP + 0.00309647 Riboflavin + 0.010648 Stearoylcardiolipin (B. subtilis) + 0.00309647 Spermidine + 0.219088 L-Glutamine + 0.0841036 CTP + 0.00309647 Heme + 0.010648 Dianteisoheptadecanoylphosphatidylglycerol + 0.00309647 Siroheme + 0.50987 Glycine + 0.010648 Diisoheptadecanoylphosphatidylglycerol + 0.0908319 UTP + 0.00309647 GSH + 0.00309647 K+ + 0.00309647 NAD + 0.0472019 L-Tryptophan + 0.00309647 FAD + 0.00309647 Tetrahydrofolate -> 0.00309647 apo-ACP + Biomass + 39.9969 Phosphate + 0.00309647 Cobinamide + 40 H+ + 40 ADP + 0.484606 PPi + 0.00309647 Dimethylbenzimidazole + 0.0250106 Peptidoglycan polymer (n-1 subunits) in the cytosol_0. GramNegativeBiomass auto biomass, no gene assigned.
- Prenol-45n teichoic acid-glucose substituted + Peptidoglycan polymer (n-1 subunits) <-> H+ + Undecaprenylphosphate + glycerol teichoic acid (n=45), linked, glucose substituted in the cytosol_0. Teichoic acid (glucose substituted) export (EC 3.6.3.40), encoded by kb|g.24499.CDS.5242.
- Prenol-45n teichoic acid + Peptidoglycan polymer (n-1 subunits) <-> H+ + Undecaprenylphosphate + glycerol teichoic acid (n=45), linked, unsubstituted in the cytosol_0. Teichoic acid (unsubstituted) export (EC 3.6.3.40), encoded by kb|g.24499.CDS.5242.
- Prenol-45n teichoic acid-alanine substituted + Peptidoglycan polymer (n-1 subunits) <-> H+ + Undecaprenylphosphate + glycerol teichoic acid (n=45), linked, D-ala substituted in the cytosol_0. Teichoic acid (D-alanine substituted) export (EC 3.6.3.40), encoded by kb|g.24499.CDS.5242.
- Undecaprenyl-diphospho-N-acetylmuramoyl--N-acetylglucosamine-L-ala-D-glu-meso-2-6-diaminopimeloyl-D-ala-D-ala + Peptidoglycan polymer (n-1 subunits) <-> Bactoprenyl diphosphate + Peptidoglycan polymer (n subunits) in the cytosol_0. Peptidoglycan subunit synthesis, encoded by kb|g.24499.CDS.1407 or kb|g.24499.CDS.1460 or kb|g.24499.CDS.501 or kb|g.24499.CDS.6.
- H2O + ala-L-Thr-L <-> L-Alanine + L-Threonine in the cytosol_0. methionyl aminopeptidase, encoded by ((kb|g.24499.CDS.4232 or kb|g.24499.CDS.3134)) or ((kb|g.24499.CDS.3457)).
- H2O + Ala-Gln <-> L-Alanine + L-Glutamine in the cytosol_0. aminopeptidase (EC 3.4.13.18), encoded by ((kb|g.24499.CDS.4232 or kb|g.24499.CDS.3134)) or ((kb|g.24499.CDS.3457)).
- H2O + ala-L-asp-L <-> L-Alanine + L-Aspartate in the cytosol_0. aminopeptidase (EC 3.4.13.18), encoded by ((kb|g.24499.CDS.4232 or kb|g.24499.CDS.3134)) or ((kb|g.24499.CDS.3457)).
- H2O + Ala-His <-> L-Alanine + L-Histidine in the cytosol_0. aminopeptidase (EC 3.4.13.18), encoded by ((kb|g.24499.CDS.4232 or kb|g.24499.CDS.3134)) or ((kb|g.24499.CDS.3457)).
- H2O + H+ + met-L-ala-L <-> L-Alanine + L-Methionine in the cytosol_0. methionyl aminopeptidase, encoded by ((kb|g.24499.CDS.3134 or kb|g.24499.CDS.4232)) or ((kb|g.24499.CDS.3457)).
- H2O + 2 NAD + L-Histidinol <-> 2 NADH + 3 H+ + L-Histidine in the cytosol_0. L-Histidinol:NAD+ oxidoreductase (EC 1.1.1.23), encoded by kb|g.24499.CDS.1901 or kb|g.24499.CDS.2724.
- H2O + Gly-Leu <-> Glycine + L-Leucine in the cytosol_0. Gly-Leu aminopeptidase (EC 3.4.11.2), encoded by ((kb|g.24499.CDS.4232 or kb|g.24499.CDS.3134)) or ((kb|g.24499.CDS.3457)).
- H2O + Glycodeoxycholate <-> Glycine + Deoxycholate in the cytosol_0. Glycodeoxycholate amidohydrolase (EC 3.5.1.24), encoded by kb|g.24499.CDS.4437 or kb|g.24499.CDS.319.
- H2O + gly-asn-L <-> Glycine + L-Asparagine in the cytosol_0. methionyl aminopeptidase, encoded by ((kb|g.24499.CDS.3134 or kb|g.24499.CDS.4232)) or ((kb|g.24499.CDS.3457)).
- H2O + Taurodeoxycholate <-> Taurine + Deoxycholate in the cytosol_0. Taurodeoxycholate amidohydrolase (EC 3.5.1.24), encoded by kb|g.24499.CDS.319 or kb|g.24499.CDS.4437.
- ATP + L-Tyrosine + L-Cysteine + 1-deoxy-D-xylulose5-phosphate -> H2O + CO2 + PPi + AMP + L-Alanine + 2 H+ + 4-Methyl-5--2-phosphoethyl-thiazole + 4-Hydroxy-benzylalcohol in the cytosol_0. thiazole phosphate synthesis, encoded by (kb|g.24499.CDS.2924 or kb|g.24499.CDS.5147 or kb|g.24499.CDS.3435 or kb|g.24499.CDS.3535 or kb|g.24499.CDS.4379) and (kb|g.24499.CDS.5103) and (kb|g.24499.CDS.3387) and (kb|g.24499.CDS.2670).
- ATP + BIOT + Apo-[propionyl-CoA-carboxylase (ATP-hydrolysing)] <-> PPi + AMP + H+ + Holo-[propionyl-CoA-carboxylase (ATP-hydrolysing)] in the cytosol_0. Biotin:apo-[propionyl-CoA:carbon-dioxide ligase (ADP-forming)] (EC 6.3.4.10), encoded by kb|g.24499.CDS.1282.
- ATP + CoA + fa6 -> PPi + AMP + fa6coa in the cytosol_0. FACOAL160(ISO) (EC 6.2.1.3), encoded by kb|g.24499.CDS.2520 or kb|g.24499.CDS.590 or kb|g.24499.CDS.1629 or kb|g.24499.CDS.685 or kb|g.24499.CDS.368 or kb|g.24499.CDS.4557 or kb|g.24499.CDS.302 or kb|g.24499.CDS.867 or kb|g.24499.CDS.4752 or kb|g.24499.CDS.563 or kb|g.24499.CDS.767 or kb|g.24499.CDS.2037 or kb|g.24499.CDS.70 or kb|g.24499.CDS.687 or kb|g.24499.CDS.4147 or kb|g.24499.CDS.4898 or kb|g.24499.CDS.438 or kb|g.24499.CDS.72 or kb|g.24499.CDS.759 or kb|g.24499.CDS.182 or kb|g.24499.CDS.4824 or kb|g.24499.CDS.363.
- fa6coa + 1-isohexadecanoyl-sn-glycerol 3-phosphate -> CoA + H+ + 1,2-diisohexadecanoyl-sn-glycerol 3-phosphate in the cytosol_0. isohexadecanoyl-1-acylglycerol-3-phosphate O-acyltransferase (EC 2.3.1.51), encoded by kb|g.24499.CDS.3646.
- CTP + 1,2-diisohexadecanoyl-sn-glycerol 3-phosphate <-> PPi + H+ + CDP-1,2-diisohexadecanoylglycerol in the cytosol_0. isohexadecanoyl-phosphatidate cytidylyltransferase (EC 2.7.7.41), encoded by kb|g.24499.CDS.589.
- Glycerol-3-phosphate + CDP-1,2-diisohexadecanoylglycerol <-> CMP + Diisohexadecanoylphosphatidylglycerophosphate in the cytosol_0. isohexadecanoyl-CDPdiacylglycerol:sn-glycerol-3-phosphate 3-phosphatidyltransferase (EC 2.7.8.5), encoded by kb|g.24499.CDS.816.
- ATP + 1,2-Diisohexadecanoyl-sn-glycerol <-> ADP + 1,2-diisohexadecanoyl-sn-glycerol 3-phosphate in the cytosol_0. isohexadecanoyl-Diacylglycerol kinase (EC 2.7.1.107), encoded by kb|g.24499.CDS.4904.
- Glycerol-3-phosphate + fa6coa -> CoA + 1-isohexadecanoyl-sn-glycerol 3-phosphate in the cytosol_0. isohexadecanoyl-glycerol-3-phosphate O-acyltransferase (EC 2.3.1.15), encoded by (kb|g.24499.CDS.2371) and (kb|g.24499.CDS.246).
- CoA + 2 H+ + 14-methyl-pentadecanoyl-ACP <-> fa6coa + ACP in the cytosol_0. 14-methyl-pentadecanoyl-ACP:[acyl-carrier-protein] transferase (EC 2.3.1.0), encoded by kb|g.24499.CDS.270 or kb|g.24499.CDS.523 or kb|g.24499.CDS.81 or kb|g.24499.CDS.211 or kb|g.24499.CDS.168 or kb|g.24499.CDS.340 or kb|g.24499.CDS.197.
- CoA + Myristoyl-ACP <-> Myristoyl-CoA + ACP in the cytosol_0. Acyl carrier protein acetyltransferase, encoded by kb|g.24499.CDS.197 or kb|g.24499.CDS.211 or kb|g.24499.CDS.168 or kb|g.24499.CDS.340 or kb|g.24499.CDS.81 or kb|g.24499.CDS.523 or kb|g.24499.CDS.270.
- Glycerol-3-phosphate + Myristoyl-CoA -> CoA + 1-tetradecanoyl-sn-glycerol 3-phosphate in the cytosol_0. myristoyl-glycerol-3-phosphate O-acyltransferase (EC 2.3.1.15), encoded by (kb|g.24499.CDS.246) and (kb|g.24499.CDS.2371).
- H+ + Myristoyl-ACP + 1-tetradecanoyl-sn-glycerol 3-phosphate -> ACP + 1,2-ditetradecanoyl-sn-glycerol 3-phosphate in the cytosol_0. 1-tetradecanoyl-sn-glycerol 3-phosphate O-acyltransferase (n-C14:0) (EC 2.3.1.51), encoded by kb|g.24499.CDS.3646.
- CoA + H+ + Octodecanoyl-ACP <-> strcoa + ACP in the cytosol_0. stearyl-ACP:[acyl-carrier-protein] transferase (EC 2.3.1.3), encoded by kb|g.24499.CDS.523 or kb|g.24499.CDS.270 or kb|g.24499.CDS.197 or kb|g.24499.CDS.211 or kb|g.24499.CDS.168 or kb|g.24499.CDS.340 or kb|g.24499.CDS.81.
- H+ + strcoa + 1-octadecanoyl-sn-glycerol 3-phosphate -> CoA + 1,2-dioctadecanoyl-sn-glycerol 3-phosphate in the cytosol_0. stearoyl-1-acylglycerol-3-phosphate O-acyltransferase (EC 2.3.1.51), encoded by kb|g.24499.CDS.3646.
- CTP + 1,2-dioctadecanoyl-sn-glycerol 3-phosphate <-> PPi + H+ + CDP-1,2-dioctadecanoylglycerol in the cytosol_0. CDP-diacylglycerol synthetase (n-C18:0) (EC 2.7.7.41), encoded by kb|g.24499.CDS.589.
- Glycerol-3-phosphate + CDP-1,2-dioctadecanoylglycerol <-> CMP + Phosphatidylglycerophosphate dioctadecanoyl in the cytosol_0. Phosphatidylglycerol synthase (n-C18:0) (EC 2.7.8.5), encoded by kb|g.24499.CDS.816.
- H2O + Phosphatidylglycerophosphate dioctadecanoyl -> Phosphate + Phosphatidylglycerol dioctadecanoyl + H+ in the cytosol_0. phosphatidylglycerol phosphate phosphatase (n-C18:0) (EC 3.1.3.27), encoded by unknown gene.
- 2 Phosphatidylglycerol dioctadecanoyl -> Stearoylcardiolipin (B. subtilis) + Glycerol in the cytosol_0. stearoyl-cardiolipin synthase, encoded by unknown gene.
- CDP-1,2-dioctadecanoylglycerol + L-Serine -> phosphatidylserine dioctadecanoyl + CMP + 2 H+ in the cytosol_0. Phosphatidylserine syntase (n-C18:0) (EC 2.7.8.8), encoded by unknown gene.
- phosphatidylserine dioctadecanoyl + 2 H+ -> phosphatidylethanolamine dioctadecanoyl + CO2 in the cytosol_0. Phosphatidylserine decarboxylase (n-C18:0) (EC 4.1.1.65), encoded by unknown gene.
- ATP + 1,2-Diacyl-sn-glycerol dioctadecanoyl <-> ADP + 1,2-dioctadecanoyl-sn-glycerol 3-phosphate in the cytosol_0. diacylglycerol kinase (n-C18:0) (EC 2.7.1.107), encoded by kb|g.24499.CDS.4904.
- CoA + 2 H+ + 13-methyl-tetra-decanoyl-ACP <-> fa3coa + ACP in the cytosol_0. 13-methyl-tetra-decanoyl-ACP:[acyl-carrier-protein] transferase (EC 2.3.1.0), encoded by kb|g.24499.CDS.523 or kb|g.24499.CDS.270 or kb|g.24499.CDS.81 or kb|g.24499.CDS.197 or kb|g.24499.CDS.211 or kb|g.24499.CDS.340 or kb|g.24499.CDS.168.
- Glycerol-3-phosphate + fa3coa -> CoA + 1-isopentadecanoyl-sn-glycerol 3-phosphate in the cytosol_0. isopentadecanoyl-glycerol-3-phosphate O-acyltransferase (EC 2.3.1.15), encoded by (kb|g.24499.CDS.2371) and (kb|g.24499.CDS.246).
- fa3coa + 1-isopentadecanoyl-sn-glycerol 3-phosphate -> CoA + H+ + 1,2-diisopentadecanoyl-sn-glycerol 3-phosphate in the cytosol_0. isopentadecanoyl-1-acylglycerol-3-phosphate O-acyltransferase (EC 2.3.1.51), encoded by kb|g.24499.CDS.3646.
- ATP + 1,2-Diisopentadecanoyl-sn-glycerol <-> ADP + 1,2-diisopentadecanoyl-sn-glycerol 3-phosphate in the cytosol_0. isopentadecanoyl-Diacylglycerol kinase (EC 2.7.1.107), encoded by kb|g.24499.CDS.4904.
- CTP + 1,2-diisopentadecanoyl-sn-glycerol 3-phosphate <-> PPi + H+ + CDP-1,2-diisopentadecanoylglycerol in the cytosol_0. isopentadecanoyl-phosphatidate cytidylyltransferase (EC 2.7.7.41), encoded by kb|g.24499.CDS.589.
- Glycerol-3-phosphate + CDP-1,2-diisopentadecanoylglycerol <-> CMP + Diisopentadecanoylphosphatidylglycerophosphate in the cytosol_0. isopentadecanoyl-CDPdiacylglycerol:sn-glycerol-3-phosphate 3-phosphatidyltransferase (EC 2.7.8.5), encoded by kb|g.24499.CDS.816.
- 2-Methylbutyryl-CoA + ACP <-> CoA + H+ + 2-methylbutyryl-ACP in the cytosol_0. 2-methylbutanoyl-CoA:[acyl-carrier-protein] transferase (EC 2.3.1.0), encoded by kb|g.24499.CDS.523 or kb|g.24499.CDS.270 or kb|g.24499.CDS.81 or kb|g.24499.CDS.197 or kb|g.24499.CDS.168 or kb|g.24499.CDS.211 or kb|g.24499.CDS.340.
- Malonyl-acyl-carrierprotein- + 2-methylbutyryl-ACP -> CO2 + ACP + 4-methyl-3-oxo-hexanoyl-ACP in the cytosol_0. 4-methyl-3-oxo-hexanoyl-ACP:malonyl-[acyl-carrier-protein] C-acyltransferase (decarboxylating) (EC 2.3.1.0), encoded by (kb|g.24499.CDS.108) and (kb|g.24499.CDS.1373 or kb|g.24499.CDS.2473).
- Isobutyryl-CoA + ACP <-> CoA + H+ + isobutyryl-ACP in the cytosol_0. 2-methylpropionyl-CoA:[acyl-carrier-protein] transferase (EC 2.3.1.0), encoded by kb|g.24499.CDS.523 or kb|g.24499.CDS.270 or kb|g.24499.CDS.197 or kb|g.24499.CDS.211 or kb|g.24499.CDS.340 or kb|g.24499.CDS.168 or kb|g.24499.CDS.81.
- Malonyl-acyl-carrierprotein- + isobutyryl-ACP -> CO2 + ACP + 4-methyl-3-oxo-pentanoyl-ACP in the cytosol_0. 2-methylpropionyl-ACP:malonyl-[acyl-carrier-protein] C-acyltransferase (decarboxylating) (EC 2.3.1.0), encoded by (kb|g.24499.CDS.1373 or kb|g.24499.CDS.2473) and (kb|g.24499.CDS.108).
- CoA + 2 H+ + 14-methyl-hexa-decanoyl-ACP <-> fa12coa + ACP in the cytosol_0. 14-methyl-hexa-decanoyl-ACP:[acyl-carrier-protein] transferase (EC 2.3.1.0), encoded by kb|g.24499.CDS.211 or kb|g.24499.CDS.168 or kb|g.24499.CDS.340 or kb|g.24499.CDS.197 or kb|g.24499.CDS.81 or kb|g.24499.CDS.270 or kb|g.24499.CDS.523.
- fa12coa + 1-anteisoheptadecanoyl-sn-glycerol 3-phosphate -> CoA + H+ + 1,2-dianteisoheptadecanoyl-sn-glycerol 3-phosphate in the cytosol_0. anteisoheptadecanoyl-1-acylglycerol-3-phosphate O-acyltransferase (EC 2.3.1.51), encoded by kb|g.24499.CDS.3646.
- ATP + 1,2-Dianteisoheptadecanoyl-sn-glycerol <-> ADP + 1,2-dianteisoheptadecanoyl-sn-glycerol 3-phosphate in the cytosol_0. anteisoheptadecanoyl-Diacylglycerol kinase (EC 2.7.1.107), encoded by kb|g.24499.CDS.4904.
- CTP + 1,2-dianteisoheptadecanoyl-sn-glycerol 3-phosphate <-> PPi + H+ + CDP-1,2-dianteisoheptadecanoylglycerol in the cytosol_0. anteisoheptadecanoyl-phosphatidate cytidylyltransferase (EC 2.7.7.41), encoded by kb|g.24499.CDS.589.
- Glycerol-3-phosphate + CDP-1,2-dianteisoheptadecanoylglycerol <-> CMP + Dianteisoheptadecanoylphosphatidylglycerophosphate in the cytosol_0. anteisoheptadecanoyl-CDPdiacylglycerol:sn-glycerol-3-phosphate 3-phosphatidyltransferase (EC 2.7.8.5), encoded by kb|g.24499.CDS.816.
- Dianteisoheptadecanoylphosphatidylglycerophosphate + H2O -> H+ + Dianteisoheptadecanoylphosphatidylglycerol + Phosphate in the cytosol_0. anteisoheptadecanoyl-Phosphatidylglycerophosphate phosphohydrolase (EC 3.1.3.27), encoded by unknown gene.
- 2 Dianteisoheptadecanoylphosphatidylglycerol -> Anteisoheptadecanoylcardiolipin (B. subtilis) + Glycerol in the cytosol_0. anteisoheptadecanoyl-cardiolipin synthase, encoded by unknown gene.
- L-Serine + CDP-1,2-dianteisoheptadecanoylglycerol -> 2 H+ + CMP + Dianteisoheptadecanoylphosphatidylserine in the cytosol_0. anteisoheptadecanoyl-CDPdiacylglycerol-serine O-phosphatidyltransferase (EC 2.7.8.8), encoded by unknown gene.
- Dianteisoheptadecanoylphosphatidylserine + 2 H+ -> Dianteisoheptadecanoylphosphatidylethanolamine + CO2 in the cytosol_0. anteisoheptadecanoyl-phosphatidylserine decarboxylase (EC 4.1.1.65), encoded by unknown gene.
- Glycerol-3-phosphate + fa12coa -> CoA + 1-anteisoheptadecanoyl-sn-glycerol 3-phosphate in the cytosol_0. anteisoheptadecanoyl-glycerol-3-phosphate O-acyltransferase (EC 2.3.1.15), encoded by (kb|g.24499.CDS.246) and (kb|g.24499.CDS.2371).
- CoA + 2 H+ + 12-methyl-tetra-decanoyl-ACP <-> fa4coa + ACP in the cytosol_0. 12-methyl-tetra-decanoyl-ACP:[acyl-carrier-protein] transferase (EC 2.3.1.0), encoded by kb|g.24499.CDS.211 or kb|g.24499.CDS.168 or kb|g.24499.CDS.340 or kb|g.24499.CDS.197 or kb|g.24499.CDS.81 or kb|g.24499.CDS.270 or kb|g.24499.CDS.523.
- Glycerol-3-phosphate + fa4coa -> CoA + 1-anteisopentadecanoyl-sn-glycerol 3-phosphate in the cytosol_0. anteisopentadecanoyl-glycerol-3-phosphate O-acyltransferase (EC 2.3.1.15), encoded by (kb|g.24499.CDS.2371) and (kb|g.24499.CDS.246).
- fa4coa + 1-anteisopentadecanoyl-sn-glycerol 3-phosphate -> CoA + H+ + 1,2-dianteisopentadecanoyl-sn-glycerol 3-phosphate in the cytosol_0. anteisopentadecanoyl-1-acylglycerol-3-phosphate O-acyltransferase (EC 2.3.1.51), encoded by kb|g.24499.CDS.3646.
- CTP + 1,2-dianteisopentadecanoyl-sn-glycerol 3-phosphate <-> PPi + H+ + CDP-1,2-dianteisopentadecanoylglycerol in the cytosol_0. anteisopentadecanoyl-phosphatidate cytidylyltransferase (EC 2.7.7.41), encoded by kb|g.24499.CDS.589.
- Glycerol-3-phosphate + CDP-1,2-dianteisopentadecanoylglycerol <-> CMP + Dianteisopentadecanoylphosphatidylglycerophosphate in the cytosol_0. anteisopentadecanoyl-CDPdiacylglycerol:sn-glycerol-3-phosphate 3-phosphatidyltransferase (EC 2.7.8.5), encoded by kb|g.24499.CDS.816.
- ATP + 1,2-Dianteisopentadecanoyl-sn-glycerol <-> ADP + 1,2-dianteisopentadecanoyl-sn-glycerol 3-phosphate in the cytosol_0. anteisopentadecanoyl-Diacylglycerol kinase (EC 2.7.1.107), encoded by kb|g.24499.CDS.4904.
- CoA + 2 H+ + 12-methyl-tridecanoyl-ACP <-> fa1coa + ACP in the cytosol_0. 12-methyl-tridecanoyl-ACP:[acyl-carrier-protein] transferase (EC 2.3.1.0), encoded by kb|g.24499.CDS.197 or kb|g.24499.CDS.168 or kb|g.24499.CDS.211 or kb|g.24499.CDS.340 or kb|g.24499.CDS.81 or kb|g.24499.CDS.523 or kb|g.24499.CDS.270.
- fa1coa + 1-isotetradecanoyl-sn-glycerol 3-phosphate -> CoA + H+ + 1,2-diisotetradecanoyl-sn-glycerol 3-phosphate in the cytosol_0. isotetradecanoyl-1-acylglycerol-3-phosphate O-acyltransferase (EC 2.3.1.51), encoded by kb|g.24499.CDS.3646.
- CTP + 1,2-diisotetradecanoyl-sn-glycerol 3-phosphate <-> PPi + H+ + CDP-1,2-diisotetradecanoylglycerol in the cytosol_0. isotetradecanoyl-phosphatidate cytidylyltransferase (EC 2.7.7.41), encoded by kb|g.24499.CDS.589.
- Glycerol-3-phosphate + CDP-1,2-diisotetradecanoylglycerol <-> CMP + Diisotetradecanoylphosphatidylglycerophosphate in the cytosol_0. isotetradecanoyl-CDPdiacylglycerol:sn-glycerol-3-phosphate 3-phosphatidyltransferase (EC 2.7.8.5), encoded by kb|g.24499.CDS.816.
- ATP + 1,2-Diisotetradecanoyl-sn-glycerol <-> ADP + 1,2-diisotetradecanoyl-sn-glycerol 3-phosphate in the cytosol_0. isotetradecanoyl-Diacylglycerol kinase (EC 2.7.1.107), encoded by kb|g.24499.CDS.4904.
- Glycerol-3-phosphate + fa1coa -> CoA + 1-isotetradecanoyl-sn-glycerol 3-phosphate in the cytosol_0. isotetradecanoyl-glycerol-3-phosphate O-acyltransferase (EC 2.3.1.15), encoded by (kb|g.24499.CDS.2371) and (kb|g.24499.CDS.246).
- CoA + 2 H+ + 15-methyl-hexa-decanoyl-ACP <-> fa11coa + ACP in the cytosol_0. 15-methyl-hexa-decanoyl-ACP:[acyl-carrier-protein] transferase (EC 2.3.1.0), encoded by kb|g.24499.CDS.197 or kb|g.24499.CDS.168 or kb|g.24499.CDS.211 or kb|g.24499.CDS.340 or kb|g.24499.CDS.81 or kb|g.24499.CDS.523 or kb|g.24499.CDS.270.
- Glycerol-3-phosphate + fa11coa -> CoA + 1-isoheptadecanoyl-sn-glycerol 3-phosphate in the cytosol_0. isoheptadecanoyl-glycerol-3-phosphate O-acyltransferase (EC 2.3.1.15), encoded by (kb|g.24499.CDS.2371) and (kb|g.24499.CDS.246).
- fa11coa + 1-isoheptadecanoyl-sn-glycerol 3-phosphate -> CoA + H+ + 1,2-diisoheptadecanoyl-sn-glycerol 3-phosphate in the cytosol_0. isoheptadecanoyl-1-acylglycerol-3-phosphate O-acyltransferase (EC 2.3.1.51), encoded by kb|g.24499.CDS.3646.
- ATP + 1,2-Diisoheptadecanoyl-sn-glycerol <-> ADP + 1,2-diisoheptadecanoyl-sn-glycerol 3-phosphate in the cytosol_0. isoheptadecanoyl-Diacylglycerol kinase (EC 2.7.1.107), encoded by kb|g.24499.CDS.4904.
- CTP + 1,2-diisoheptadecanoyl-sn-glycerol 3-phosphate <-> PPi + H+ + CDP-1,2-diisoheptadecanoylglycerol in the cytosol_0. isoheptadecanoyl-phosphatidate cytidylyltransferase (EC 2.7.7.41), encoded by kb|g.24499.CDS.589.
- Glycerol-3-phosphate + CDP-1,2-diisoheptadecanoylglycerol <-> CMP + Diisoheptadecanoylphosphatidylglycerophosphate in the cytosol_0. isoheptadecanoyl-CDPdiacylglycerol:sn-glycerol-3-phosphate 3-phosphatidyltransferase (EC 2.7.8.5), encoded by kb|g.24499.CDS.816.
- H2O + Diisoheptadecanoylphosphatidylglycerophosphate -> Phosphate + H+ + Diisoheptadecanoylphosphatidylglycerol in the cytosol_0. isoheptadecanoyl-Phosphatidylglycerophosphate phosphohydrolase (EC 3.1.3.27), encoded by unknown gene.
- 2 Diisoheptadecanoylphosphatidylglycerol -> Glycerol + Isoheptadecanoylcardiolipin (B. subtilis) in the cytosol_0. isoheptadecanoyl-cardiolipin synthase, encoded by unknown gene.
- L-Serine + CDP-1,2-diisoheptadecanoylglycerol -> Diisoheptadecanoylphosphatidylserine + CMP + 2 H+ in the cytosol_0. isoheptadecanoyl-CDPdiacylglycerol-serine O-phosphatidyltransferase (EC 2.7.8.8), encoded by unknown gene.
- 2 H+ + Diisoheptadecanoylphosphatidylserine -> CO2 + Diisoheptadecanoylphosphatidylethanolamine in the cytosol_0. isoheptadecanoyl-phosphatidylserine decarboxylase (EC 4.1.1.65), encoded by unknown gene.
- Isovaleryl-CoA + ACP <-> CoA + H+ + isovaleryl-ACP in the cytosol_0. 3-methylbutanoyl-CoA:[acyl-carrier-protein] transferase (EC 2.3.1.0), encoded by kb|g.24499.CDS.523 or kb|g.24499.CDS.270 or kb|g.24499.CDS.197 or kb|g.24499.CDS.211 or kb|g.24499.CDS.168 or kb|g.24499.CDS.340 or kb|g.24499.CDS.81.
- Malonyl-acyl-carrierprotein- + isovaleryl-ACP -> CO2 + ACP + 5-methyl-3-oxo-hexanoyl-ACP in the cytosol_0. 3-methylbutanoyl-ACP:malonyl-[acyl-carrier-protein] C-acyltransferase (decarboxylating) (EC 2.3.1.0), encoded by (kb|g.24499.CDS.2473 or kb|g.24499.CDS.1373) and (kb|g.24499.CDS.108).
- Myristoyl-ACP + ACP + CO2 + H2O + 2 NADP -> Malonyl-acyl-carrierprotein- + 2 H+ + Dodecanoyl-ACP + 2 NADPH in the cytosol_0. fatty-acyl-ACP synthase (n-C14:0ACP), mitochondrial, encoded by unknown gene.
- H+ + Dodecanoyl-ACP + 1-dodecanoyl-sn-glycerol 3-phosphate -> ACP + 1,2-didodecanoyl-sn-glycerol 3-phosphate in the cytosol_0. 1-tetradecanoyl-sn-glycerol 3-phosphate O-acyltransferase (n-C12:0) (EC 2.3.1.51), encoded by kb|g.24499.CDS.3646.
- CTP + 1,2-didodecanoyl-sn-glycerol 3-phosphate <-> PPi + H+ + CDP-1,2-didodecanoylglycerol in the cytosol_0. CDP-diacylglycerol synthetase (n-C12:0) (EC 2.7.7.41), encoded by kb|g.24499.CDS.589.
- Glycerol-3-phosphate + CDP-1,2-didodecanoylglycerol <-> CMP + Phosphatidylglycerophosphate didodecanoyl in the cytosol_0. Phosphatidylglycerol synthase (n-C12:0) (EC 2.7.8.5), encoded by kb|g.24499.CDS.816.
- ATP + 1,2-Diacyl-sn-glycerol didodecanoyl <-> ADP + 1,2-didodecanoyl-sn-glycerol 3-phosphate in the cytosol_0. diacylglycerol kinase (n-C12:0) (EC 2.7.1.107), encoded by kb|g.24499.CDS.4904.
- Glycerol-3-phosphate + Dodecanoyl-ACP -> ACP + 1-dodecanoyl-sn-glycerol 3-phosphate in the cytosol_0. glycerol-3-phosphate acyltransferase (C12:0) (EC 2.3.1.15), encoded by (kb|g.24499.CDS.246) and (kb|g.24499.CDS.2371).
- Malonyl-acyl-carrierprotein- + 7-methyl-octanoyl-ACP -> CO2 + ACP + 9-methyl-3-oxo-decanoyl-ACP in the cytosol_0. 7-methyl-octanoyl-ACP:malonyl-[acyl-carrier-protein] C-acyltransferase (decarboxylating) (EC 2.3.1.0), encoded by (kb|g.24499.CDS.1373 or kb|g.24499.CDS.2473) and (kb|g.24499.CDS.108).
- NADPH + H+ + 9-methyl-3-oxo-decanoyl-ACP <-> NADP + 9-methyl-3-hydroxy-decanoyl-ACP in the cytosol_0. 9-methyl-3-oxo-decanoyl-ACP:NADP+ oxidoreductase (EC 1.1.1.0), encoded by kb|g.24499.CDS.1628 or kb|g.24499.CDS.587 or kb|g.24499.CDS.490 or kb|g.24499.CDS.4378 or kb|g.24499.CDS.2801.
- 9-methyl-3-hydroxy-decanoyl-ACP -> H2O + 9-methyl-trans-dec-2-enoyl-ACP in the cytosol_0. 9-methyl-3-hydroxy-decanoyl-ACP hydro-lyase (EC 4.2.1.0), encoded by unknown gene.
- NADH + H+ + 9-methyl-trans-dec-2-enoyl-ACP -> NAD + 9-methyl-decanoyl-ACP in the cytosol_0. 9-methyl-trans-dec-2-enoyl-ACP:NAD+ oxidoreductase (A-specific) (EC 1.3.1.0), encoded by kb|g.24499.CDS.4975.
- Malonyl-acyl-carrierprotein- + 9-methyl-decanoyl-ACP -> CO2 + ACP + 11-methyl-3-oxo-dodecanoyl-ACP in the cytosol_0. 9-methyl-decanoyl-ACP:malonyl-[acyl-carrier-protein] C-acyltransferase (decarboxylating) (EC 2.3.1.0), encoded by (kb|g.24499.CDS.108) and (kb|g.24499.CDS.2473 or kb|g.24499.CDS.1373).